One subsystem of Lactobacillus acetotolerans DSM 20749 = JCM 3825 (Tjmoutinho/Lactobacillus), a genome-scale metabolic model of Lactobacillus acetotolerans DSM 20749 = JCM 3825: 7 reactions and 10 genes.
The model file names no subsystems; reactions are grouped by the subsystem or pathway that their identifiers have in BiGG, VMH, KEGG or MetaCyc, so a group may be only a fragment of its pathway.

1. ATP:thiamine diphosphotransferase, EC 2.7.6.2
   ATP + Thiamin <=> AMP + TPP + H+  (cytosol)
   Genes: 1423714_._3_._peg_._495

2. ATP:thiamin-phosphate phosphotransferase, EC 2.7.4.16
   ATP + H+ + Thiamine phosphate <=> ADP + TPP  (cytosol)
   Genes: 1423714_._3_._peg_._359 or 1423714_._3_._peg_._360 or 1423714_._3_._peg_._361

3. Thiamin hydrolase, EC 3.5.99.2
   H2O + Thiamin => H+ + Toxopyrimidine + 4-Methyl-5--2-hydroxyethyl-thiazole  (cytosol)
   Genes: 1423714_._3_._peg_._665

4. ATP:4-amino-5-hydroxymethyl-2-methylpyrimidine 5-phosphotransferase, EC 2.7.1.49
   ATP + Toxopyrimidine <=> ADP + H+ + 4-Amino-5-phosphomethyl-2-methylpyrimidine  (cytosol)
   Genes: 1423714_._3_._peg_._1495 or 1423714_._3_._peg_._1496 or 1423714_._3_._peg_._2548

5. ATP:4-amino-2-methyl-5-phosphomethylpyrimidine phosphotransferase, EC 2.7.4.7
   ATP + H+ + 4-Amino-5-phosphomethyl-2-methylpyrimidine <=> ADP + 4-Amino-2-methyl-5-diphosphomethylpyrimidine  (cytosol)
   Genes: 1423714_._3_._peg_._1495 or 1423714_._3_._peg_._1496 or 1423714_._3_._peg_._2548

6. ATP:4-methyl-5-(2-hydroxyethyl)-thiazole 2-phosphotransferase, EC 2.7.1.50
   ATP + 4-Methyl-5--2-hydroxyethyl-thiazole <=> ADP + H+ + 4-Methyl-5--2-phosphoethyl-thiazole  (cytosol)
   Genes: 1423714_._3_._peg_._2544

7. 1-Deoxy-D-xylulose-5-phosphate pyruvate-lyase (carboxylating), EC 2.2.1.7
   Pyruvate + H+ + Glyceraldehyde3-phosphate => CO2 + 1-deoxy-D-xylulose5-phosphate  (cytosol)
   Genes: 1423714_._3_._peg_._122

Genes: 1423714_._3_._peg_._1495, 1423714_._3_._peg_._1496, 1423714_._3_._peg_._2548, 1423714_._3_._peg_._495, 1423714_._3_._peg_._665, 1423714_._3_._peg_._122, 1423714_._3_._peg_._2544, 1423714_._3_._peg_._359, 1423714_._3_._peg_._360, 1423714_._3_._peg_._361

Subsystem: Thiamine metabolism